GCF_902166105.1 (pascalaldo/bigg_models_data): Lysine biosynthesis
Organism: an organism or community that the file does not name
4 reactions and 3 genes.
The model file names no subsystems; reactions are grouped by the subsystem or pathway that their identifiers have in BiGG, VMH, KEGG or MetaCyc, so a group may be only a fragment of its pathway.

reaction | equation | compartment | EC | gene rule | PMID
Dihydrodipicolinate reductase (NADH) reversible | 2,3-Dihydrodipicolinate + H+ + NADH => NAD+ + 2,3,4,5-Tetrahydrodipicolinate | cytosol | 1.3.1.26 | CLOINNGCF_902166105_10555 | -
L-2,3,4,5-tetrahydrodipicolinate N2-acetyltransferase | Acetyl-CoA + H2O + 2,3,4,5-Tetrahydrodipicolinate <=> CoA + N-Acetyl-L-2-amino-6-oxopimelate | cytosol | 2.3.1.-, 2.3.1.89 | CLOINNGCF_902166105_10550 | -
E N-acetyl-L,L-diaminopimelate aminotransferase | L-Glutamate + N-Acetyl-L-2-amino-6-oxopimelate <=> 2-Oxoglutarate + N6-Acetyl-LL-2,6-diaminoheptanedioate | cytosol | 2.6.1.- | - | -
N-acetyl-L,L-diaminopimelate deacetylase | H2O + N6-Acetyl-LL-2,6-diaminoheptanedioate <=> LL-2,6-Diaminoheptanedioate + Acetate | cytosol | 3.5.1.47 | CLOINNGCF_902166105_10580 | -

Genes: CLOINNGCF_902166105_10580, CLOINNGCF_902166105_10555, CLOINNGCF_902166105_10550